Cardiolipin Biosynthesis CL(16:0/i-16:0/i-17:0/18:0) (SMP0208662)

Organism: Homo sapiens
Category: Metabolite Pathway / Metabolic

Description
Cardiolipin (CL) is an important component of the inner mitochondrial membrane where it constitutes about 20% of the total lipid composition. It is essential for the optimal function of numerous enzymes that are involved in mitochondrial energy metabolism (Wikipedia). Cardiolipin biosynthesis occurs mainly in the mitochondria, but there also exists an alternative synthesis route for CDP-diacylglycerol that takes place in the endoplasmic reticulum. This second route may supplement this pathway. All membrane-localized enzymes are coloured dark green in the image. First, dihydroxyacetone phosphate (or glycerone phosphate) from glycolysis is used by the cytosolic enzyme glycerol-3-phosphate dehydrogenase [NAD(+)] to synthesize sn-glycerol 3-phosphate. Second, the mitochondrial outer membrane enzyme glycerol-3-phosphate acyltransferase esterifies an acyl-group to the sn-1 position of sn-glycerol 3-phosphate to form 1-acyl-sn-glycerol 3-phosphate (lysophosphatidic acid or LPA). Third, the enzyme 1-acyl-sn-glycerol-3-phosphate acyltransferase converts LPA into phosphatidic acid (PA or 1,2-diacyl-sn-glycerol 3-phosphate) by esterifying an acyl-group to the sn-2 position of the glycerol backbone. PA is then transferred to the inner mitochondrial membrane to continue cardiolipin synthesis. Fourth, magnesium-dependent phosphatidate cytidylyltransferase catalyzes the conversion of PA into CDP-diacylglycerol. Fifth, CDP-diacylglycerol--glycerol-3-phosphate 3-phosphatidyltransferase synthesizes phosphatidylglycerophosphate (PGP). Sixth, phosphatidylglycerophosphatase and protein-tyrosine phosphatase dephosphorylates PGP to form phosphatidylglycerol (PG). Last, cardiolipin synthase catalyzes the synthesis of cardiolipin by transferring a phosphatidyl group from a second CDP-diacylglycerol to PG. It requires a divalent metal cation cofactor.

References
PMID 16678169, PMID 21173190, PMID 22409430, PMID 18238778, PMID 16460752, PMID 24549054, PMID 7772607, PMID 14702039, PMID 17974005